iCN718 strain model 470.3044, a genome-scale metabolic model of Acinetobacter baumannii strain 470.3044: subsystems with one or two reactions

Pentose and glucuronate interconversions
1. UDPglucose 6-dehydrogenase, EC 1.1.1.22
   H2O + 2 NAD+ + UDPglucose ⇌ 3 H+ + 2 NADH + UDP-D-glucuronate  (cytosol)
   Genes: ABAYE3802

Galactose metabolism
1. UTP-glucose-1-phosphate uridylyltransferase (irreversible), EC 2.7.7.64, 2.7.7.9
   D-Glucose 1-phosphate + H+ + UTP C9H11N2O15P3 ⇌ Diphosphate + UDPglucose  (cytosol)
   Genes: ABAYE3803
2. UDPglucose 4-epimerase, EC 5.1.3.2
   UDPglucose ⇌ UDPgalactose  (cytosol)
   Genes: ABAYE1562

Ascorbate and aldarate metabolism
1. Aldehyde dehydrogenase  D Glucuronolactone  NADH, EC 1.2.1.3
   D Glucurone C6H8O6 + 2 H2O + NAD+ ⇌ D-Glucarate + 3 H+ + NADH  (cytosol)
   Genes: ABAYE1028 or ABAYE1460 or ABAYE2837

Inositol metabolism
1. Methylmalonate-semialdehyde dehydrogenase (malonic semialdehyde), EC 1.2.1, 1.2.1.18, 1.2.1.27
   CoA + Malonate semialdehyde + NAD+ → Acetyl-CoA + CO2 + NADH  (cytosol)
   Genes: ABAYE1296 or ABAYE3768

Taurine and hypotaurine metabolism
1. Taurine dioxygenase, EC 1.14.11.17
   2-Oxoglutarate + O2 + Taurine C2H7NO3S → Aminoacetaldehyde + CO2 + H+ + Sulfite + Succinate  (cytosol)
   Genes: ABAYE2209

D-Glutamine and D-glutamate metabolism
1. GMNA
   D glutamine → D-Glutamate + Ammonium  (cytosol)
   Genes: ABAYE2832 or ABAYE2188
2. Glutamate racemase, EC 5.1.1.3
   D-Glutamate ⇌ L-Glutamate  (cytosol)
   Genes: ABAYE0082 or ABAYE3395

D-Alanine metabolism
1. Alanine racemase, EC 5.1.1.1
   L-Alanine ⇌ D-Alanine  (cytosol)
   Genes: ABAYE1380 or ABAYE3773
2. D-alanine-D-alanine ligase (reversible), EC 6.3.2.4
   2 D-Alanine + ATP C10H12N5O13P3 → ADP C10H12N5O10P2 + D-Alanyl-D-alanine + H+ + Phosphate  (cytosol)
   Genes: ABAYE0150

Coenzymes and prosthetic groups
1. Folate reductase, EC 1.5.1.3
   7,8-Dihydrofolate + NADP+ → Folate + NADPH  (cytosol)
   Genes: ABAYE3315 or ABAYE3644

Biomass and maintenance functions
1. ATP maintenance requirement, EC 3.6.1.15, 3.6.1.3, 3.6.1.5
   ATP C10H12N5O13P3 + H2O → ADP C10H12N5O10P2 + H+ + Phosphate  (cytosol)
2. BIOMASS__3
   46 ATP C10H12N5O13P3 + 0.03 Cav c + 0.02 Lipids c + 0.005 Lps c + 0.027 Peptido + 0.04 Phospholipid c + 0.6 protein + 0.19 RNA c → 46 ADP C10H12N5O10P2 + Biomass: total + 46 Phosphate  (cytosol)

IMAL transport
1. Maltose transport in via proton symport
   H+ [extracellular space] + Maltose C12H22O11 [extracellular space] → H+ [cytosol] + Maltose C12H22O11 [cytosol]

FRU transport
1. D-fructose transport via PEP:Pyr PTS
   D-Fructose [extracellular space] + Phosphoenolpyruvate [cytosol] → D-Fructose 1-phosphate [cytosol] + Pyruvate [cytosol]

GLC transport
1. D-glucose transport via ABC system, EC 3.6.3.17
   ATP C10H12N5O13P3 [cytosol] + D-Glucose [extracellular space] + H2O [cytosol] → ADP C10H12N5O10P2 [cytosol] + D-Glucose [cytosol] + H+ [cytosol] + Phosphate [cytosol]

GLUC transport
1. D gluconate transport via proton symport
   D Gluconate C6H11O7 [extracellular space] + H+ [extracellular space] → D Gluconate C6H11O7 [cytosol] + H+ [cytosol]

MLT transport
1. Maltose transport via ABC system, EC 3.6.3.19
   ATP C10H12N5O13P3 [cytosol] + H2O [cytosol] + Maltose C12H22O11 [extracellular space] → ADP C10H12N5O10P2 [cytosol] + H+ [cytosol] + Maltose C12H22O11 [cytosol] + Phosphate [cytosol]

MNT transport
1. Mannitol transport via PEP:Pyr PTS
   D-Mannitol [extracellular space] + Phosphoenolpyruvate [cytosol] → D-Mannitol 1-phosphate [cytosol] + Pyruvate [cytosol]

NAGA transport
1. N-Acetyl-D-glucosamine transport via PEP:Pyr PTS
   N-Acetyl-D-glucosamine [extracellular space] + Phosphoenolpyruvate [cytosol] → N-Acetyl-D-glucosamine 6-phosphate [cytosol] + Pyruvate [cytosol]

SUC transport
1. Sucrose transport in via ABC transport
   ATP C10H12N5O13P3 [cytosol] + H2O [cytosol] + Sucrose C12H22O11 [extracellular space] → ADP C10H12N5O10P2 [cytosol] + H+ [cytosol] + Phosphate [cytosol] + Sucrose C12H22O11 [cytosol]

TRE transport
1. Trehalose transport in via proton symporter
   H+ [extracellular space] + Trehalose [extracellular space] → H+ [cytosol] + Trehalose [cytosol]

2PG transport
1. D Glycerate 2 phosphate transport inout via proton symport
   D-Glycerate 2-phosphate [extracellular space] + H+ [extracellular space] → D-Glycerate 2-phosphate [cytosol] + H+ [cytosol]

3PG transport
1. 3 Phospho D glycerate transport inout via proton symport
   3-Phospho-D-glycerate [extracellular space] + H+ [extracellular space] → 3-Phospho-D-glycerate [cytosol] + H+ [cytosol]

AKG transport
1. 2 oxoglutarate reversible transport via symport
   2-Oxoglutarate [extracellular space] + H+ [extracellular space] → 2-Oxoglutarate [cytosol] + H+ [cytosol]
   Genes: ABAYE0815

CIT transport
1. Citrate reversible transport via symport
   Citrate [extracellular space] + H+ [extracellular space] → Citrate [cytosol] + H+ [cytosol]

FORMATE transport
1. Formate transport via diffusion
   Formate [extracellular space] → Formate [cytosol]

ICIT transport
1. Isocitrate transport inout via proton symport
   H+ [extracellular space] + Isocitrate [extracellular space] → H+ [cytosol] + Isocitrate [cytosol]

MAL transport
1. Malate transport via proton symport (2 H)
   2 H+ [extracellular space] + L-Malate [extracellular space] → 2 H+ [cytosol] + L-Malate [cytosol]
   Genes: ABAYE1360 or ABAYE1202
2. SUCMALt
   L-Malate [cytosol] + Succinate [extracellular space] ⇌ L-Malate [extracellular space] + Succinate [cytosol]

SUCC transport
1. Succinate transport via proton symport
   H+ [extracellular space] + Succinate [extracellular space] → H+ [cytosol] + Succinate [cytosol]
   Genes: ABAYE2858
2. Succinate transport via ABC system
   ATP C10H12N5O13P3 [cytosol] + H2O [cytosol] + Succinate [extracellular space] → ADP C10H12N5O10P2 [cytosol] + H+ [cytosol] + Phosphate [cytosol] + Succinate [cytosol]

GLYCOLATE transport
1. Glycolate transport via diffusion
   Glycolate C2H3O3 [extracellular space] → Glycolate C2H3O3 [cytosol]

NO3 transport
1. Nitrate transport, extracellular
   Nitrate [extracellular space] → Nitrate [cytosol]
   Genes: ABAYE1150 or ABAYE1725 or ABAYE1768 or ABAYE1785

PI transport
1. Phosphate transport in/out via three Na+ symporter
   3 Sodium [extracellular space] + Phosphate [extracellular space] → 3 Sodium [cytosol] + Phosphate [cytosol]
   Genes: ABAYE3171

SLF transport
1. Sulfate transport via ABC system, EC 3.6.3.25
   ATP C10H12N5O13P3 [cytosol] + H2O [cytosol] + Sulfate [extracellular space] → ADP C10H12N5O10P2 [cytosol] + H+ [cytosol] + Phosphate [cytosol] + Sulfate [cytosol]
   Genes: ABAYE0928 and ABAYE0926 and ABAYE0930 and ABAYE0927

ASP transport
1. L-aspartate transport via ABC system, EC 3.6.3.21
   L-Aspartate [extracellular space] + ATP C10H12N5O13P3 [cytosol] + H2O [cytosol] → ADP C10H12N5O10P2 [cytosol] + L-Aspartate [cytosol] + H+ [cytosol] + Phosphate [cytosol]
   Genes: artP [ABAYE2158] and ABAYE2160 and ABAYE2161 and ABAYE2159
2. L aspartate reversible transport via proton symport
   L-Aspartate [extracellular space] + H+ [extracellular space] → L-Aspartate [cytosol] + H+ [cytosol]
   Genes: ABAYE3346

CYS transport
1. L-cysteine transport via ABC system, EC 3.6.3.21
   ATP C10H12N5O13P3 [cytosol] + L-Cysteine [extracellular space] + H2O [cytosol] → ADP C10H12N5O10P2 [cytosol] + L-Cysteine [cytosol] + H+ [cytosol] + Phosphate [cytosol]
2. L cysteine reversible transport via proton symport
   L-Cysteine [extracellular space] + H+ [extracellular space] → L-Cysteine [cytosol] + H+ [cytosol]

DALA transport
1. D-alanine transport via proton symport
   D-Alanine [extracellular space] + H+ [extracellular space] → D-Alanine [cytosol] + H+ [cytosol]

DGLU transport
1. D glutamate transport in via proton symport
   D-Glutamate [extracellular space] + H+ [extracellular space] → D-Glutamate [cytosol] + H+ [cytosol]

HIS transport
1. L-histidine transport via ABC system, EC 3.6.3.21
   ATP C10H12N5O13P3 [cytosol] + H2O [cytosol] + L-Histidine [extracellular space] → ADP C10H12N5O10P2 [cytosol] + H+ [cytosol] + L-Histidine [cytosol] + Phosphate [cytosol]
   Genes: ABAYE1177 or ABAYE1180 or ABAYE1179 or ABAYE1178
2. L histidine reversible transport via proton symport
   H+ [extracellular space] + L-Histidine [extracellular space] → H+ [cytosol] + L-Histidine [cytosol]

ILE transport
1. L-isoleucine transport via ABC system
   ATP C10H12N5O13P3 [cytosol] + H2O [cytosol] + L-Isoleucine [extracellular space] → ADP C10H12N5O10P2 [cytosol] + H+ [cytosol] + L-Isoleucine [cytosol] + Phosphate [cytosol]
2. L isoleucine reversible transport via proton symport
   H+ [extracellular space] + L-Isoleucine [extracellular space] → H+ [cytosol] + L-Isoleucine [cytosol]
   Genes: ABAYE1619

LEU transport
1. L-leucine transport via ABC system
   ATP C10H12N5O13P3 [cytosol] + H2O [cytosol] + L-Leucine [extracellular space] → ADP C10H12N5O10P2 [cytosol] + H+ [cytosol] + L-Leucine [cytosol] + Phosphate [cytosol]
2. L leucine reversible transport via proton symport
   H+ [extracellular space] + L-Leucine [extracellular space] → H+ [cytosol] + L-Leucine [cytosol]
   Genes: ABAYE1619

LYS transport
1. L-lysine transport via ABC system, EC 3.6.3.21
   ATP C10H12N5O13P3 [cytosol] + H2O [cytosol] + L-Lysine [extracellular space] → ADP C10H12N5O10P2 [cytosol] + H+ [cytosol] + L-Lysine [cytosol] + Phosphate [cytosol]
   Genes: ABAYE2253
2. L lysine transport out via proton antiport reversible
   H+ [extracellular space] + L-Lysine [cytosol] ⇌ H+ [cytosol] + L-Lysine [extracellular space]
   Genes: ABAYE0237 or ABAYE2263 or ABAYE2673 or ABAYE1306

MET transport
1. L-methionine transport via ABC system
   ATP C10H12N5O13P3 [cytosol] + H2O [cytosol] + L-Methionine [extracellular space] → ADP C10H12N5O10P2 [cytosol] + H+ [cytosol] + L-Methionine [cytosol] + Phosphate [cytosol]
   Genes: (ABAYE1365 or ABAYE2168 or ABAYE2167 or ABAYE2638) and (ABAYE2170 or ABAYE1363)
2. L methionine reversible transport via proton symport
   H+ [extracellular space] + L-Methionine [extracellular space] → H+ [cytosol] + L-Methionine [cytosol]

PHE transport
1. L phenylalanine reversible transport via proton symport
   H+ [extracellular space] + L-Phenylalanine [extracellular space] → H+ [cytosol] + L-Phenylalanine [cytosol]
   Genes: ABAYE1600 and (ABAYE1031 or ABAYE0069 or ABAYE0720)
2. L-phenylalanine transport via diffusion (extracellular to cytosol)
   L-Phenylalanine [extracellular space] → L-Phenylalanine [cytosol]

SER transport
1. L-serine transport via ABC system
   ATP C10H12N5O13P3 [cytosol] + H2O [cytosol] + L-Serine [extracellular space] → ADP C10H12N5O10P2 [cytosol] + H+ [cytosol] + Phosphate [cytosol] + L-Serine [cytosol]
2. L serine reversible transport via proton symport
   H+ [extracellular space] + L-Serine [extracellular space] → H+ [cytosol] + L-Serine [cytosol]

THR transport
1. L-threonine transport via ABC system
   ATP C10H12N5O13P3 [cytosol] + H2O [cytosol] + L-Threonine [extracellular space] → ADP C10H12N5O10P2 [cytosol] + H+ [cytosol] + Phosphate [cytosol] + L-Threonine [cytosol]
2. L threonine reversible transport via proton symport
   H+ [extracellular space] + L-Threonine [extracellular space] → H+ [cytosol] + L-Threonine [cytosol]

TRP transport
1. L tryptophan reversible transport via proton symport
   H+ [extracellular space] + L-Tryptophan [extracellular space] → H+ [cytosol] + L-Tryptophan [cytosol]
   Genes: ABAYE1031 or ABAYE0069 or ABAYE0720

TYR transport
1. L tyrosine reversible transport via proton symport
   H+ [extracellular space] + L-Tyrosine [extracellular space] → H+ [cytosol] + L-Tyrosine [cytosol]
   Genes: ABAYE1031 or ABAYE0069 or ABAYE0720
2. L-tyrosine transport
   L-Tyrosine [extracellular space] → L-Tyrosine [cytosol]

VAL transport
1. L-valine transport via ABC system
   ATP C10H12N5O13P3 [cytosol] + H2O [cytosol] + L-Valine [extracellular space] → ADP C10H12N5O10P2 [cytosol] + H+ [cytosol] + Phosphate [cytosol] + L-Valine [cytosol]
2. L valine reversible transport via proton symport
   H+ [extracellular space] + L-Valine [extracellular space] → H+ [cytosol] + L-Valine [cytosol]
   Genes: ABAYE1619

DSER transport
1. D-serine transport via proton symport
   H+ [extracellular space] + D-Serine [extracellular space] → H+ [cytosol] + D-Serine [cytosol]

ORN transport
1. Ornithine transport via ABC system, EC 3.6.3.21
   ATP C10H12N5O13P3 [cytosol] + H2O [cytosol] + Ornithine [extracellular space] → ADP C10H12N5O10P2 [cytosol] + H+ [cytosol] + Ornithine [cytosol] + Phosphate [cytosol]
   Genes: ABAYE2253

PTRC transport
1. Putrescine transport via ABC system, EC 3.6.3.31
   ATP C10H12N5O13P3 [cytosol] + H2O [cytosol] + Putrescine [extracellular space] → ADP C10H12N5O10P2 [cytosol] + H+ [cytosol] + Phosphate [cytosol] + Putrescine [cytosol]

SPRMD transport
1. Spermidine transport via ABC system, EC 3.6.3.31
   ATP C10H12N5O13P3 [cytosol] + H2O [cytosol] + Spermidine [extracellular space] → ADP C10H12N5O10P2 [cytosol] + H+ [cytosol] + Phosphate [cytosol] + Spermidine [cytosol]

UREA transport
1. Urea transport via facilitate diffusion
   Urea CH4N2O [extracellular space] → Urea CH4N2O [cytosol]

CHOLINE transport
1. Choline transport via proton symport
   Choline C5H14NO [extracellular space] + H+ [extracellular space] → Choline C5H14NO [cytosol] + H+ [cytosol]
   Genes: ABAYE2963 or (ABAYE2864 or ABAYE2865 or ABAYE0190)

ADN transport
1. Adenosine transport in via proton symport
   Adenosine [extracellular space] + H+ [extracellular space] → Adenosine [cytosol] + H+ [cytosol]

CYTD transport
1. Cytidine transport in via proton symport
   Cytidine [extracellular space] + H+ [extracellular space] → Cytidine [cytosol] + H+ [cytosol]

DA transport
1. Deoxyadenosine transport in via proton symport
   Deoxyadenosine [extracellular space] + H+ [extracellular space] → Deoxyadenosine [cytosol] + H+ [cytosol]

DC transport
1. Deoxycytidine transport in via proton symport
   Deoxycytidine [extracellular space] + H+ [extracellular space] → Deoxycytidine [cytosol] + H+ [cytosol]

DG transport
1. Deoxyguanosine transport in via proton symport
   Deoxyguanosine [extracellular space] + H+ [extracellular space] → Deoxyguanosine [cytosol] + H+ [cytosol]

DT transport
1. Thymidine transport in via proton symport
   H+ [extracellular space] + Thymidine C10H14N2O5 [extracellular space] → H+ [cytosol] + Thymidine C10H14N2O5 [cytosol]

DU transport
1. Deoxyuridine transport in via proton symport
   Deoxyuridine [extracellular space] + H+ [extracellular space] → Deoxyuridine [cytosol] + H+ [cytosol]

GSN transport
1. Guanosine transport in via proton symport
   Guanosine [extracellular space] + H+ [extracellular space] → Guanosine [cytosol] + H+ [cytosol]

URI transport
1. Uridine transport in via proton symport
   H+ [extracellular space] + Uridine [extracellular space] → H+ [cytosol] + Uridine [cytosol]

CT transport
1. Cytosine transport in via proton symport
   Cytosine [extracellular space] + H+ [extracellular space] → Cytosine [cytosol] + H+ [cytosol]
   Genes: ABAYE2145

XAN transport
1. Xanthine transport in via proton symport
   H+ [extracellular space] + Xanthine [extracellular space] → H+ [cytosol] + Xanthine [cytosol]
   Genes: ABAYE0645

URA transport
1. Uracil transport in via proton symport
   H+ [extracellular space] + Uracil [extracellular space] → H+ [cytosol] + Uracil [cytosol]
   Genes: ABAYE0027 or ABAYE2145

TR transport
1. Taurine transport via ABC system, EC 3.6.3.36
   ATP C10H12N5O13P3 [cytosol] + H2O [cytosol] + Taurine C2H7NO3S [extracellular space] → ADP C10H12N5O10P2 [cytosol] + H+ [cytosol] + Phosphate [cytosol] + Taurine C2H7NO3S [cytosol]
   Genes: tauB [ABAYE2211] or ABAYE2210 or ABAYE2212 or ((ABAYE3841 or ABAYE3840) and ABAYE3843 and ssuB [ABAYE3844])

ETHA transport
1. Ethanolamine transport inout via proton symport
   Ethanolamine [extracellular space] + H+ [extracellular space] → Ethanolamine [cytosol] + H+ [cytosol]

BETAINE transport
1. Glycine betaine transport via ABC system
   ATP C10H12N5O13P3 [cytosol] + Glycine betaine [extracellular space] + H2O [cytosol] → ADP C10H12N5O10P2 [cytosol] + Glycine betaine [cytosol] + H+ [cytosol] + Phosphate [cytosol]
   Genes: ABAYE3090

BZ transport
1. Benzoate transport (diffusion)
   Benzoate [extracellular space] → Benzoate [cytosol]

Cyanoamino acid metabolism
1. GGGTPP1
   N-Carbamoyl-beta-alanine + L-Glutamate + H+ → Gamma-Glutamyl-beta-cyanoalanine  (cytosol)
   Genes: ABAYE2905
2. GGGTPP2
   3-Aminopropiononitrile + L-Glutamate + H+ → Gamma-Glutamyl-beta-aminopropiononitrile  (cytosol)
   Genes: ABAYE2905

Glycolysis/Gluconeogensis/Butanoate metabolism
1. Acetolactate synthase (step 1)
   H+ + Pyruvate + Thiamine diphosphate → 2-(alpha-Hydroxyethyl)thiamine diphosphate + CO2  (cytosol)

Fatty acid biosynthesis             (nonanoic acid; c9:0)
1. NONACP
   3 Malonyl-[acyl-carrier protein] + 6 NADPH + Propanoyl-ACP → 3 Acyl carrier protein + 3 CO2 + 6 NADP+ + Nonanoyl-ACP  (cytosol)
   Genes: ABAYE1514 or ABAYE1706 or ABAYE2246 or (ABAYE2992 and ABAYE3250 and ABAYE2951 and ABAYE2562 and ABAYE1586)

Fatty acid biosynthesis             (decanoic acid; c10:0)
1. DECACP
   Acetyl-ACP + 4 Malonyl-[acyl-carrier protein] + 8 NADPH → 4 Acyl carrier protein + 4 CO2 + Decanoyl acyl carrier protein + 8 NADP+  (cytosol)
   Genes: ABAYE1514 or ABAYE1706 or ABAYE2246 or (ABAYE2992 and ABAYE3250 and ABAYE2951 and ABAYE2562 and ABAYE1586)

Fatty acid biosynthesis         (undecanoic acid; c11:0)
1. UNDACP
   4 Malonyl-[acyl-carrier protein] + 8 NADPH + Propanoyl-ACP → 4 Acyl carrier protein + 4 CO2 + 8 NADP+ + Undecanoyl-ACP  (cytosol)
   Genes: ABAYE1514 or ABAYE1706 or ABAYE2246 or (ABAYE2992 and ABAYE3250 and ABAYE2951 and ABAYE2562 and ABAYE1586)

Fatty acid biosynthesis         (dodecanoic acid; c12:0)
1. DODECACP
   Acetyl-ACP + 5 Malonyl-[acyl-carrier protein] + 10 NADPH → 5 Acyl carrier protein + 5 CO2 + Dodecanoyl-ACP + 10 NADP+  (cytosol)
   Genes: ABAYE1514 or ABAYE1706 or ABAYE2246 or (ABAYE2992 and ABAYE3250 and ABAYE2951 and ABAYE2562 and ABAYE1586)

Fatty acid biosynthesis           (tridecanoic acid; c13:0)
1. TRIACP
   5 Malonyl-[acyl-carrier protein] + 10 NADPH + Propanoyl-ACP → 5 Acyl carrier protein + 5 CO2 + 10 NADP+ + Tridecanoyl-ACP  (cytosol)
   Genes: ABAYE1514 or ABAYE1706 or ABAYE2246 or (ABAYE2992 and ABAYE3250 and ABAYE2951 and ABAYE2562 and ABAYE1586)

Fatty acid biosynthesis       (tetradecanoic acid; c14:0)
1. TETACP
   Acetyl-ACP + 6 Malonyl-[acyl-carrier protein] + 12 NADPH → 6 Acyl carrier protein + 6 CO2 + 12 NADP+ + Tetradecanoyl-ACP  (cytosol)
   Genes: ABAYE1514 or ABAYE1706 or ABAYE2246 or (ABAYE2992 and ABAYE3250 and ABAYE2951 and ABAYE2562 and ABAYE1586)

Fatty acid biosynthesis     (pentadecanoic acid; c15:0)
1. PENACP
   6 Malonyl-[acyl-carrier protein] + 12 NADPH + Propanoyl-ACP → 6 Acyl carrier protein + 6 CO2 + 12 NADP+ + Pentadecanoyl-ACP  (cytosol)
   Genes: ABAYE1514 or ABAYE1706 or ABAYE2246 or (ABAYE2992 and ABAYE3250 and ABAYE2951 and ABAYE2562 and ABAYE1586)

Fatty acid biosynthesis     (pentadecenoic acid; c15:1)
1. PENEACP
   6 Malonyl-[acyl-carrier protein] + 11 NADPH + Propanoyl-ACP → 6 Acyl carrier protein + 6 CO2 + 11 NADP+ + Pentadecenoyl-ACP  (cytosol)
   Genes: ABAYE1514 or ABAYE1706 or ABAYE2246 or (ABAYE2992 and ABAYE3250 and ABAYE2951 and ABAYE2562 and ABAYE1586)

Fatty acid biosynthesis      (hexadecanoic acid; c16:0)
1. HEXACP
   Acetyl-ACP + 7 Malonyl-[acyl-carrier protein] + 14 NADPH → 7 Acyl carrier protein + 7 CO2 + Hexanoyl acyl carrier protein + 14 NADP+  (cytosol)
   Genes: ABAYE1514 or ABAYE1706 or ABAYE2246 or (ABAYE2992 and ABAYE3250 and ABAYE2951 and ABAYE2562 and ABAYE1586)

Fatty acid biosynthesis      (hexadecenoic acid; c16:1)
1. HEXEACP
   Acetyl-ACP + 7 Malonyl-[acyl-carrier protein] + 13 NADPH → 7 Acyl carrier protein + 7 CO2 + Hexadecenoyl-ACP + 13 NADP+  (cytosol)
   Genes: ABAYE1514 or ABAYE1706 or ABAYE2246 or (ABAYE2992 and ABAYE3250 and ABAYE2951 and ABAYE2562 and ABAYE1586)

Fatty acid biosynthesis     (heptadecanoic acid; c17:0)
1. HEPACP
   7 Malonyl-[acyl-carrier protein] + 14 NADPH + Propanoyl-ACP → 7 Acyl carrier protein + 7 CO2 + Heptadecanoyl-ACP + 14 NADP+  (cytosol)
   Genes: ABAYE1514 or ABAYE1706 or ABAYE2246 or (ABAYE2992 and ABAYE3250 and ABAYE2951 and ABAYE2562 and ABAYE1586)

Fatty acid biosynthesis     (heptadecenoic acid; c17:1)
1. HEPEACP
   7 Malonyl-[acyl-carrier protein] + 13 NADPH + Propanoyl-ACP → 7 Acyl carrier protein + 7 CO2 + Heptadecenoyl-ACP + 13 NADP+  (cytosol)
   Genes: ABAYE1514 or ABAYE1706 or ABAYE2246 or (ABAYE2992 and ABAYE3250 and ABAYE2951 and ABAYE2562 and ABAYE1586)

Fatty acid biosynthesis      (octadecanoic acid; c18:0)
1. OCTACP
   Acetyl-ACP + 8 Malonyl-[acyl-carrier protein] + 16 NADPH → 8 Acyl carrier protein + 8 CO2 + 16 NADP+ + Octanoyl acyl carrier protein  (cytosol)
   Genes: ABAYE1514 or ABAYE1706 or ABAYE2246 or (ABAYE2992 and ABAYE3250 and ABAYE2951 and ABAYE2562 and ABAYE1586)

Fatty acid biosynthesis      (octadecenoic acid; c18:1)
1. OCTEACP
   Acetyl-ACP + 8 Malonyl-[acyl-carrier protein] + 15 NADPH → 8 Acyl carrier protein + 8 CO2 + 15 NADP+ + Octadecenoyl-ACP  (cytosol)
   Genes: ABAYE1514 or ABAYE1706 or ABAYE2246 or (ABAYE2992 and ABAYE3250 and ABAYE2951 and ABAYE2562 and ABAYE1586)

Fatty acid biosynthesis     (nonadecanoic acid; c19:0)
1. NONAACP
   8 Malonyl-[acyl-carrier protein] + 16 NADPH + Propanoyl-ACP → 8 Acyl carrier protein + 8 CO2 + 16 NADP+ + Nonadecanoyl-ACP  (cytosol)
   Genes: ABAYE1514 or ABAYE1706 or ABAYE2246 or (ABAYE2992 and ABAYE3250 and ABAYE2951 and ABAYE2562 and ABAYE1586)

Fatty acid biosynthesis     (nonadecenoic acid; c19:1)
1. NONEACP
   8 Malonyl-[acyl-carrier protein] + 15 NADPH + Propanoyl-ACP → 8 Acyl carrier protein + 8 CO2 + 15 NADP+ + Nonadecenoyl-ACP  (cytosol)
   Genes: ABAYE1514 or ABAYE1706 or ABAYE2246 or (ABAYE2992 and ABAYE3250 and ABAYE2951 and ABAYE2562 and ABAYE1586)

Fatty acid biosynthesis          (eicosanoic acid; c20:0)
1. EICACP
   Acetyl-ACP + 9 Malonyl-[acyl-carrier protein] + 18 NADPH → 9 Acyl carrier protein + 9 CO2 + Eicosanoyl-ACP + 18 NADP+  (cytosol)
   Genes: ABAYE1514 or ABAYE1706 or ABAYE2246 or (ABAYE2992 and ABAYE3250 and ABAYE2951 and ABAYE2562 and ABAYE1586)

Fatty acid metabolism           (decanoic acid; c10:0)
1. DECACID
   ATP C10H12N5O13P3 + 5 CoA + Decanoic acid + 4 FAD + 4 NAD+ → 5 Acetyl-CoA + AMP C10H12N5O7P + 4 FADH2 + 4 NADH + Diphosphate  (cytosol)
   Genes: (ABAYE2630 or ABAYE3678) and ABAYE1145 and (ABAYE0436 or ABAYE1204 or ABAYE2631) and (ABAYE1411 or ABAYE2460 or ABAYE3470) and (ABAYE0482 or ABAYE0915 or ABAYE2065 or ABAYE2290 or ABAYE2369 or ABAYE2370 or ABAYE2628 or ABAYE2852 or ABAYE3186 or ABAYE3470 or ABAYE3763 or ABAYE3764) and ABAYE3097 and ABAYE3471

Fatty acid metabolism           (dodecanoic acid; c12:0)
1. DODECACID
   ATP C10H12N5O13P3 + 6 CoA + Dodecanoic acid + 5 FAD + 5 NAD+ → 6 Acetyl-CoA + AMP C10H12N5O7P + 5 FADH2 + 5 NADH + Diphosphate  (cytosol)
   Genes: (ABAYE2630 or ABAYE3678) and ABAYE1145 and (ABAYE0436 or ABAYE1204 or ABAYE2631) and (ABAYE1411 or ABAYE2460 or ABAYE3470) and (ABAYE0482 or ABAYE0915 or ABAYE2065 or ABAYE2290 or ABAYE2369 or ABAYE2370 or ABAYE2628 or ABAYE2852 or ABAYE3186 or ABAYE3470 or ABAYE3763 or ABAYE3764) and ABAYE3097 and ABAYE3471

Fatty acid metabolism        (tetradecanoic acid; c14:0)
1. TETDECACID
   ATP C10H12N5O13P3 + 7 CoA + 6 FAD + 6 NAD+ + Tetradecanoic acid → 7 Acetyl-CoA + AMP C10H12N5O7P + 6 FADH2 + 6 NADH + Diphosphate  (cytosol)
   Genes: (ABAYE2630 or ABAYE3678) and ABAYE1145 and (ABAYE0436 or ABAYE1204 or ABAYE2631) and (ABAYE1411 or ABAYE2460 or ABAYE3470) and (ABAYE0482 or ABAYE0915 or ABAYE2065 or ABAYE2290 or ABAYE2369 or ABAYE2370 or ABAYE2628 or ABAYE2852 or ABAYE3186 or ABAYE3470 or ABAYE3763 or ABAYE3764) and ABAYE3097 and ABAYE3471

Fatty acid metabolism      (pentadecanoic acid; c15:0)
1. PENDECACID
   ATP C10H12N5O13P3 + 7 CoA + 6 FAD + 6 NAD+ + Pentadecanoic acid → 6 Acetyl-CoA + AMP C10H12N5O7P + 6 FADH2 + 6 NADH + Propanoyl-CoA + Diphosphate  (cytosol)
   Genes: (ABAYE2630 or ABAYE3678) and ABAYE1145 and (ABAYE0436 or ABAYE1204 or ABAYE2631) and (ABAYE1411 or ABAYE2460 or ABAYE3470) and (ABAYE0482 or ABAYE0915 or ABAYE2065 or ABAYE2290 or ABAYE2369 or ABAYE2370 or ABAYE2628 or ABAYE2852 or ABAYE3186 or ABAYE3470 or ABAYE3763 or ABAYE3764) and ABAYE3097 and ABAYE3471

Fatty acid metabolism       (hexadecanoic acid; c16:0)
1. HEXDECACID
   ATP C10H12N5O13P3 + 8 CoA + 7 FAD + Hexadecanoic acid + 7 NAD+ → 8 Acetyl-CoA + AMP C10H12N5O7P + 7 FADH2 + 7 NADH + Diphosphate  (cytosol)
   Genes: (ABAYE2630 or ABAYE3678) and ABAYE1145 and (ABAYE0436 or ABAYE1204 or ABAYE2631) and (ABAYE1411 or ABAYE2460 or ABAYE3470) and (ABAYE0482 or ABAYE0915 or ABAYE2065 or ABAYE2290 or ABAYE2369 or ABAYE2370 or ABAYE2628 or ABAYE2852 or ABAYE3186 or ABAYE3470 or ABAYE3763 or ABAYE3764) and ABAYE3097 and ABAYE3471

Fatty acid metabolism       (hexadecenoic acid; c16:1)
1. HEXEDECACID
   ATP C10H12N5O13P3 + 8 CoA + 7 FAD + Hexadecenoic acid + 7 NAD+ → 8 Acetyl-CoA + AMP C10H12N5O7P + 7 FADH2 + 7 NADH + Diphosphate  (cytosol)
   Genes: (ABAYE2630 or ABAYE3678) and ABAYE1145 and (ABAYE0436 or ABAYE1204 or ABAYE2631) and (ABAYE1411 or ABAYE2460 or ABAYE3470) and (ABAYE0482 or ABAYE0915 or ABAYE2065 or ABAYE2290 or ABAYE2369 or ABAYE2370 or ABAYE2628 or ABAYE2852 or ABAYE3186 or ABAYE3470 or ABAYE3763 or ABAYE3764) and ABAYE3097 and ABAYE3471

Fatty acid metabolism       (heptadecanoic acid; c17:0)
1. HEPDECACID
   ATP C10H12N5O13P3 + 8 CoA + 7 FAD + Heptadecanoic acid + 7 NAD+ → 7 Acetyl-CoA + AMP C10H12N5O7P + 7 FADH2 + 7 NADH + Propanoyl-CoA + Diphosphate  (cytosol)
   Genes: (ABAYE2630 or ABAYE3678) and ABAYE1145 and (ABAYE0436 or ABAYE1204 or ABAYE2631) and (ABAYE1411 or ABAYE2460 or ABAYE3470) and (ABAYE0482 or ABAYE0915 or ABAYE2065 or ABAYE2290 or ABAYE2369 or ABAYE2370 or ABAYE2628 or ABAYE2852 or ABAYE3186 or ABAYE3470 or ABAYE3763 or ABAYE3764) and ABAYE3097 and ABAYE3471

Fatty acid metabolism       (heptadecenoic acid; c17:1)
1. HEPEDECACID
   ATP C10H12N5O13P3 + 8 CoA + 7 FAD + Heptadecenoic acid + 7 NAD+ → 7 Acetyl-CoA + AMP C10H12N5O7P + 7 FADH2 + 7 NADH + Propanoyl-CoA + Diphosphate  (cytosol)
   Genes: (ABAYE2630 or ABAYE3678) and ABAYE1145 and (ABAYE0436 or ABAYE1204 or ABAYE2631) and (ABAYE1411 or ABAYE2460 or ABAYE3470) and (ABAYE0482 or ABAYE0915 or ABAYE2065 or ABAYE2290 or ABAYE2369 or ABAYE2370 or ABAYE2628 or ABAYE2852 or ABAYE3186 or ABAYE3470 or ABAYE3763 or ABAYE3764) and ABAYE3097 and ABAYE3471

Fatty acid metabolism        (octadecanoic acid; c18:0)
1. OCTDECACID
   ATP C10H12N5O13P3 + 9 CoA + 8 FAD + 8 NAD+ + Octadecanoic acid → 9 Acetyl-CoA + AMP C10H12N5O7P + 8 FADH2 + 8 NADH + Diphosphate  (cytosol)
   Genes: (ABAYE2630 or ABAYE3678) and ABAYE1145 and (ABAYE0436 or ABAYE1204 or ABAYE2631) and (ABAYE1411 or ABAYE2460 or ABAYE3470) and (ABAYE0482 or ABAYE0915 or ABAYE2065 or ABAYE2290 or ABAYE2369 or ABAYE2370 or ABAYE2628 or ABAYE2852 or ABAYE3186 or ABAYE3470 or ABAYE3763 or ABAYE3764) and ABAYE3097 and ABAYE3471

Fatty acid metabolism        (octadecenoic acid; c18:1)
1. OCTEDECACID
   ATP C10H12N5O13P3 + 9 CoA + 8 FAD + 8 NAD+ + Octadecenoic acid → 9 Acetyl-CoA + AMP C10H12N5O7P + 8 FADH2 + 8 NADH + Diphosphate  (cytosol)
   Genes: (ABAYE2630 or ABAYE3678) and ABAYE1145 and (ABAYE0436 or ABAYE1204 or ABAYE2631) and (ABAYE1411 or ABAYE2460 or ABAYE3470) and (ABAYE0482 or ABAYE0915 or ABAYE2065 or ABAYE2290 or ABAYE2369 or ABAYE2370 or ABAYE2628 or ABAYE2852 or ABAYE3186 or ABAYE3470 or ABAYE3763 or ABAYE3764) and ABAYE3097 and ABAYE3471

Transport, Extracellular
1. Ammonia reversible transport
   Ammonium [extracellular space] ⇌ Ammonium [cytosol]
   Genes: ABAYE0735 or ABAYE3548
2. H2O transport via diffusion
   H2O [extracellular space] ⇌ H2O [cytosol]